Cardiolipin Biosynthesis CL(i-13:0/18:2(9Z,11Z)/a-13:0/a-13:0) (SMP0054957, PW055865)

Organism: Homo sapiens
Category: Disease

Summary:
Cardiolipin (CL) is an important component of the inner mitochondrial membrane where it constitutes about 20% of the total lipid composition. It is essential for the optimal function of numerous enzymes that are involved in mitochondrial energy metabolism. (Wikipedia) Cardiolipin biosynthesis occurs mainly in the mitochondria, but there also exists an alternative synthesis route for CDP-diacylglycerol that takes place in the endoplasmic reticulum. This second route may supplement this pathway. All membrane-localized enzymes are coloured dark green in the image. First, dihydroxyacetone phosphate (or glycerone phosphate) from glycolysis is used by the cytosolic enzyme glycerol-3-phosphate dehydrogenase [NAD(+)] to synthesize sn-glycerol 3-phosphate. Second, the mitochondrial outer membrane enzyme glycerol-3-phosphate acyltransferase esterifies an acyl-group to the sn-1 position of sn-glycerol 3-phosphate to form 1-acyl-sn-glycerol 3-phosphate (lysophosphatidic acid or LPA). Third, the enzyme 1-acyl-sn-glycerol-3-phosphate acyltransferase converts LPA into phosphatidic acid (PA or 1,2-diacyl-sn-glycerol 3-phosphate) by esterifying an acyl-group to the sn-2 position of the glycerol backbone. PA is then transferred to the inner mitochondrial membrane to continue cardiolipin synthesis. Fourth, magnesium-dependent phosphatidate cytidylyltransferase catalyzes the conversion of PA into CDP-diacylglycerol. Fifth, CDP-diacylglycerol--glycerol-3-phosphate 3-phosphatidyltransferase synthesizes phosphatidylglycerophosphate (PGP). Sixth, phosphatidylglycerophosphatase and protein-tyrosine phosphatase dephosphorylates PGP to form phosphatidylglycerol (PG). Last, cardiolipin synthase catalyzes the synthesis of cardiolipin by transferring a phosphatidyl group from a second CDP-diacylglycerol to PG. It requires a divalent metal cation cofactor. Newly synthesized cardiolipins undergo remodeling, a process carried out by the enzyme tafazzin. A mutated tafazzin gene disrupts this post-synthetic remodeling and causes Barth syndrome (BTHS), an X-linked human disease (PMID: 16973164). BTHS patients seem to lack acyl specificity and consequently, many potential cardiolipin species can exist (PMID: 16226238).

Proteins:
Phosphatidate cytidylyltransferase 2 (CDS2, O95674); Cardiolipin synthase (CRLS1, Q9UJA2); CDP-diacylglycerol--glycerol-3-phosphate 3-phosphatidyltransferase, mitochondrial (PGS1, Q32NB8); Glycerol-3-phosphate acyltransferase 1, mitochondrial (GPAM, Q9HCL2); Glycerol-3-phosphate dehydrogenase [NAD(+)], cytoplasmic (GPD1, P21695); Phosphatidylglycerophosphatase and protein-tyrosine phosphatase 1 (PTPMT1, Q8WUK0); 1-acyl-sn-glycerol-3-phosphate acyltransferase epsilon (AGPAT5, Q9NUQ2)

Metabolites:
(9Z,11Z)-Octadecadienoyl-CoA; CDP-DG(a-13:0/a-13:0); CDP-DG(i-13:0/18:2(9Z,11Z)); CL(i-13:0/18:2(9Z,11Z)/a-13:0/a-13:0); Coenzyme A; Cytidine monophosphate; Cytidine triphosphate; Dihydroxyacetone phosphate; Glycerol 3-phosphate; Hydrogen Ion; Isotridecanoyl-CoA; LPA(i-13:0/0:0); NAD; NADH; PA(i-13:0/18:2(9Z,11Z)); PG(i-13:0/18:2(9Z,11Z)); PGP(i-13:0/18:2(9Z,11Z)); Phosphate; Pyrophosphate; Water

Reactions and transport:
1. NADH + Dihydroxyacetone phosphate + Hydrogen Ion => NAD + Glycerol 3-phosphate; enzyme: Glycerol-3-phosphate dehydrogenase [NAD(+)], cytoplasmic (GPD1)
2. Isotridecanoyl-CoA + Glycerol 3-phosphate => Coenzyme A + LPA(i-13:0/0:0); enzyme: Glycerol-3-phosphate acyltransferase 1, mitochondrial (GPAM)
3. LPA(i-13:0/0:0) + (9Z,11Z)-Octadecadienoyl-CoA => PA(i-13:0/18:2(9Z,11Z)) + Coenzyme A; enzyme: 1-acyl-sn-glycerol-3-phosphate acyltransferase epsilon (AGPAT5)
4. PA(i-13:0/18:2(9Z,11Z)) + Cytidine triphosphate => CDP-DG(i-13:0/18:2(9Z,11Z)) + Pyrophosphate; enzyme: Phosphatidate cytidylyltransferase 2 (CDS2); EC 2.7.7.41
5. CDP-DG(i-13:0/18:2(9Z,11Z)) + Glycerol 3-phosphate => Cytidine monophosphate + PGP(i-13:0/18:2(9Z,11Z)); enzyme: CDP-diacylglycerol--glycerol-3-phosphate 3-phosphatidyltransferase, mitochondrial (PGS1); EC 2.7.8.5
6. Water + PGP(i-13:0/18:2(9Z,11Z)) => PG(i-13:0/18:2(9Z,11Z)) + Phosphate; enzyme: Phosphatidylglycerophosphatase and protein-tyrosine phosphatase 1 (PTPMT1)
7. PG(i-13:0/18:2(9Z,11Z)) + CDP-DG(a-13:0/a-13:0) => Cytidine monophosphate + CL(i-13:0/18:2(9Z,11Z)/a-13:0/a-13:0); enzyme: Cardiolipin synthase (CRLS1)

Linked pathways:
Glycolysis via Dihydroxyacetone phosphate

References:
PMID 16678169, PMID 21173190, PMID 22409430, PMID 18238778, PMID 16460752, PMID 24549054, PMID 7772607, PMID 14702039, PMID 17974005